One subsystem of gapfilled (petemeng/metagenomics-best-practices), a genome-scale metabolic model of an organism or community that the file does not name: 11 reactions and 1 gene.
The model file names no subsystems; reactions are grouped by the subsystem or pathway that their identifiers have in BiGG, VMH, KEGG or MetaCyc, so a group may be only a fragment of its pathway.

1. CO2 transporter via diffusion (periplasm)
   CO2 [periplasm] <=> CO2 [cytosol]
   Genes: none (spontaneous)

2. Co transport via diffusion (periplasm to cytosol)
   Carbon monoxide [periplasm] <=> Carbon monoxide [cytosol]
   Genes: none (spontaneous)

3. FAD transporter, periplasm
   FAD [cytosol] => FAD [periplasm]

4. Iron (III) transport via ABC system (GTP) (periplasm)
   Iron (Fe3+) [periplasm] + GTP [cytosol] + H2O [cytosol] => Iron (Fe3+) [cytosol] + GDP [cytosol] + H+ [cytosol] + Phosphate [cytosol]
   Genes: SGB_018__k141_14007_4

5. H2O transport via diffusion (periplasm)
   H2O [periplasm] <=> H2O [cytosol]
   Genes: none (spontaneous)

6. Hydrogen transport diffusion (periplasm)
   Hydrogen [periplasm] <=> Hydrogen [cytosol]
   Genes: none (spontaneous)

7. L-alanyl-L-glutamate transport in via proton symport (periplasm)
   L-alanine-L-glutamate [periplasm] + H+ [periplasm] => L-alanine-L-glutamate [cytosol] + H+ [cytosol]

8. Methanol reversible transport via diffusion (periplasm)
   Methanol [periplasm] <=> Methanol [cytosol]
   Genes: none (spontaneous)

9. L-Prolinylglycine (Pro-Gly) transport via ABC system (periplasm)
   ATP [cytosol] + H2O [cytosol] + L-Prolinylglycine [periplasm] => ADP [cytosol] + H+ [cytosol] + Phosphate [cytosol] + L-Prolinylglycine [cytosol]

10. Iron (II) transport via ABC system (GTP) (periplasm)
   Fe2+ [periplasm] + GTP [cytosol] + H2O [cytosol] <=> Fe2+ [cytosol] + GDP [cytosol] + H+ [cytosol] + Phosphate [cytosol]

11. Pyridoxal import
   Pyridoxal [periplasm] <=> Pyridoxal [cytosol]

Subsystem: Transport, Inner Membrane